Fructose and mannose metabolism in Klebsiella sp M5al
Subsystem of AGORA2 Klebsiella sp M5al, a genome-scale metabolic model of Klebsiella sp M5al, version 2.01. It holds 15 reactions and 19 genes.
Reactions are grouped by the subsystem they have in other AGORA2 strains.

reaction | equation | compartment | EC | gene rule | PMID
FBA2: D-Fructose 1-Phosphate D-Glyceraldehyde-3-Phosphate-Lyase | D-Fructose 1-phosphate <-> Dihydroxyacetone phosphate + D-Glyceraldehyde | cytoplasm | 4.1.2.13 | Klebsiella_sp_M5al__.RAST.CDS.4803 | -
FCLPA: L-fuculose 1-phosphate aldolase | L-Fuculose 1-phosphate <-> Dihydroxyacetone phosphate + (S)-lactaldehyde | cytoplasm | 4.1.2.17 | Klebsiella_sp_M5al__.RAST.CDS.4583 | -
RMPA: Rhamnulose-1-phosphate aldolase | L-Rhamnulose 1-phosphate <-> Dihydroxyacetone phosphate + (S)-lactaldehyde | cytoplasm | 4.1.2.19 | Klebsiella_sp_M5al__.RAST.CDS.131 | -
FCI: L-fucose isomerase | L-fucose <-> L-fuculose | cytoplasm | 5.3.1.25 | Klebsiella_sp_M5al__.RAST.CDS.4586 | -
FCLK: L-fuculokinase | ATP + L-fuculose -> ADP + L-Fuculose 1-phosphate + H+ | cytoplasm | 2.7.1.51 | Klebsiella_sp_M5al__.RAST.CDS.4587 | -
HEX4: Hexokinase (D-Mannose:ATP) | ATP + D-Mannose -> ADP + H+ + D-Mannose 6-phosphate | cytoplasm | 2.7.1.1, 2.7.1.7 | - | -
MAN6PI: Mannose-6-Phosphate Isomerase | D-Mannose 6-phosphate <-> D-Fructose 6-phosphate | cytoplasm | 5.3.1.8 | Klebsiella_sp_M5al__.RAST.CDS.3259 | -
M1PD: mannitol-1-phosphate 5-dehydrogenase | D-Mannitol 1-phosphate + NAD+ <-> D-Fructose 6-phosphate + H+ + NADH | cytoplasm | 1.1.1.17 | Klebsiella_sp_M5al__.RAST.CDS.5428 | -
SBTPD: sorbitol-6-phosphate dehydrogenase | NAD+ + D-Sorbitol 6-phosphate <-> D-Fructose 6-phosphate + H+ + NADH | cytoplasm | 1.1.1.140 | Klebsiella_sp_M5al__.RAST.CDS.318 or Klebsiella_sp_M5al__.RAST.CDS.4443 | -
MANA4: Alpha-galactosidase (EC 3.2.1.22) | H2O + mannotriose (beta-1,4) <-> D-Galactose + Melibiose | cytoplasm | 3.2.1.22 | Klebsiella_sp_M5al__.RAST.CDS.118 or Klebsiella_sp_M5al__.RAST.CDS.2021 | -
RMI: L-rhamnose isomerase | L-Rhamnose <-> L-Rhamnulose | cytoplasm | 5.3.1.14 | Klebsiella_sp_M5al__.RAST.CDS.132 | -
RMK: rhamnulokinase | ATP + L-Rhamnulose -> ADP + H+ + L-Rhamnulose 1-phosphate | cytoplasm | 2.7.1.5 | Klebsiella_sp_M5al__.RAST.CDS.133 | -
SRBL1PR: L-sorbose 1-phosphate reductase | NADPH + L-Sorbose 1-phosphate <-> NADP+ + D-Sorbitol 6-phosphate | cytoplasm | 1.1.1.- | Klebsiella_sp_M5al__.RAST.CDS.313 | -
XYLI2: xylose isomerase | D-glucose <-> D-Fructose | cytoplasm | 5.3.1.5 | Klebsiella_sp_M5al__.RAST.CDS.5401 | -
HEX7: Hexokinase (D-Fructose:ATP) | ATP + D-Fructose -> ADP + D-Fructose 6-phosphate + H+ | cytoplasm | 2.7.1.1, 2.7.1.4 | Klebsiella_sp_M5al__.RAST.CDS.4976 or Klebsiella_sp_M5al__.RAST.CDS.5491 or Klebsiella_sp_M5al__.RAST.CDS.2959 or Klebsiella_sp_M5al__.RAST.CDS.1433 | -

Genes: Klebsiella_sp_M5al__.RAST.CDS.4803, Klebsiella_sp_M5al__.RAST.CDS.4586, Klebsiella_sp_M5al__.RAST.CDS.4587, Klebsiella_sp_M5al__.RAST.CDS.4583, Klebsiella_sp_M5al__.RAST.CDS.4976, Klebsiella_sp_M5al__.RAST.CDS.5491, Klebsiella_sp_M5al__.RAST.CDS.2959, Klebsiella_sp_M5al__.RAST.CDS.1433, Klebsiella_sp_M5al__.RAST.CDS.5428, Klebsiella_sp_M5al__.RAST.CDS.3259, Klebsiella_sp_M5al__.RAST.CDS.118, Klebsiella_sp_M5al__.RAST.CDS.2021, Klebsiella_sp_M5al__.RAST.CDS.132, Klebsiella_sp_M5al__.RAST.CDS.133, Klebsiella_sp_M5al__.RAST.CDS.131, Klebsiella_sp_M5al__.RAST.CDS.318, Klebsiella_sp_M5al__.RAST.CDS.4443, Klebsiella_sp_M5al__.RAST.CDS.313, Klebsiella_sp_M5al__.RAST.CDS.5401